Folate metabolism in an organism or community that the file does not name
Subsystem of workspaceFinalTests12thSep (franciscozorrilla/Chalmers-iGEM2018), a genome-scale metabolic model of an organism or community that the file does not name. It holds 41 reactions and 27 genes.

- dihydrobiopterin + H+ + NADH ⇌ NAD+ + tetrahydrobiopterin in the system. HMR_3925 (EC 1.5.1.34), encoded by QDPR.
- folate + H+ + NADH ⇌ dihydrofolate + NAD+ in the system. HMR_4654 (EC 1.5.1.3), encoded by DHFR2 or DHFR.
- dihydrofolate + H+ + NADH ⇌ NAD+ + THF in the system. HMR_4332 (EC 1.5.1.3), encoded by DHFR2 or DHFR.
- glycine + NAD+ + THF → 5,10-methylene-THF + CO2 + H+ + NADH + NH3 in the system. HMR_3923 (EC 1.8.1.4, 2.1.2.10), encoded by DLD or GCSH or AMT or GLDC.
- 5,10-methenyl-THF + NADH ⇌ 5,10-methylene-THF + NAD+ in the system. HMR_4440 (EC 1.5.1.15, 1.5.1.5), encoded by MTHFD1 or ENSG00000244681 or MTHFD2 or PRPF31 or MTHFD2L or ENSG00000181260.
- 5,10-methenyl-THF + NADPH ⇌ 5,10-methylene-THF + NADP+ in the system. HMR_4442 (EC 1.5.1.5), encoded by MTHFD1 or MTHFD2.
- 5,10-methylene-THF + H+ + NADPH → 5-methyl-THF + NADP+ in the system. HMR_4446 (EC 1.5.1.20), encoded by MTHFR.
- 5,10-methylene-THF + H+ + NADH → 5-methyl-THF + NAD+ in the system. HMR_4448 (EC 1.5.1.20), encoded by MTHFR.
- formaldehyde + THF → 5,10-methylene-THF + H2O in the system. HMR_3972, no gene assigned.
- dihydrofolate + H+ + NADPH ⇌ NADP+ + THF in the system. HMR_4333 (EC 1.5.1.3), encoded by DHFR2 or DHFR.
- ATP + formate + THF → 10-formyl-THF + ADP + Pi in the system. HMR_4338 (EC 3.5.4.9, 6.3.4.3), encoded by MTHFD1 or ENSG00000176115 or ENSG00000176134 or ENSG00000182021 or MTHFD2 or MTHFD1L or MTHFD2L.
- 10-formyl-THF + H2O + NADP+ → CO2 + H+ + NADPH + THF in the system. HMR_4336 (EC 1.5.1.6), encoded by ALDH1L2 or ALDH1L1.
- 4 ATP + 4 glutamate + THF → 4 ADP + pentaglutamyl-folate(THF) + 4 Pi in the system. HMR_8108 (EC 6.3.2.17), encoded by FPGS.
- ATP + glutamate + pentaglutamyl-folate(THF) → ADP + hexaglutamyl-folate(THF) + Pi in the system. HMR_8109 (EC 6.3.2.17), encoded by FPGS.
- ATP + glutamate + hexaglutamyl-folate(THF) → ADP + heptaglutamyl-folate(THF) + Pi in the system. HMR_8110 (EC 6.3.2.17), encoded by FPGS.
- H2O + heptaglutamyl-folate(THF) → glutamate + hexaglutamyl-folate(THF) in the system. HMR_8141 (EC 3.4.19.9), encoded by GGH.
- 5-formyl-THF + glutamate → N-formimino-L-glutamate + THF in the system. 5-Formyltetrahydrofolate:L-Glutamate N-Formiminotransferase (EC 2.1.2.5), encoded by FTCD.
- 10-formyl-THF + 4 ATP + 4 glutamate → 10-formyl-THF-glu(5) + 4 ADP + 4 Pi in the system. HMR_7908 (EC 6.3.2.17), encoded by FPGS.
- 10-formyl-THF-glu(5) + ATP + glutamate → 10-formyl-THF-glu(6) + ADP + Pi in the system. HMR_7910 (EC 6.3.2.17), encoded by FPGS.
- 10-formyl-THF-glu(6) + ATP + glutamate → 10-formyl-THF-glu(7) + ADP + Pi in the system. HMR_7912 (EC 6.3.2.17), encoded by FPGS.
- 10-formyl-THF-glu(7) + H2O → 10-formyl-THF-glu(6) + glutamate in the system. HMR_7922 (EC 3.4.19.9), encoded by GGH.
- 10-formyl-THF-glu(6) + H2O → 10-formyl-THF-glu(5) + glutamate in the system. HMR_7919 (EC 3.4.19.9), encoded by GGH.
- 10-formyl-THF-glu(5) + 4 H2O → 10-formyl-THF + 4 glutamate in the system. HMR_7916 (EC 3.4.19.9), encoded by GGH.
- 10-formyl-THF + H+ ⇌ 5,10-methenyl-THF + H2O in the system. HMR_4503 (EC 3.5.4.9), encoded by MTHFD2 or MTHFD1L or MTHFD2L or MTHFD1.
- 5,10-methenyl-THF + NH3 ⇌ 5-formiminotetrahydrofolate + H+ in the system. HMR_3929 (EC 4.3.1.4), encoded by FTCD.
- 5,10-methenyl-THF + H2O → 5-formyl-THF + H+ in the system. HMR_4665 (EC 2.1.2.10), encoded by AMT.
- 5-formyl-THF + ATP + H+ → 5,10-methenyl-THF + ADP + Pi in the system. HMR_4666 (EC 6.3.3.2), encoded by MTHFS.
- 4 ATP + dihydrofolate + 4 glutamate → 4 ADP + pentaglutamyl-folate(DHF) + 4 Pi in the system. HMR_8105 (EC 6.3.2.17), encoded by FPGS.
- ATP + glutamate + pentaglutamyl-folate(DHF) → ADP + hexaglutamyl-folate(DHF) + Pi in the system. HMR_8106 (EC 6.3.2.17), encoded by FPGS.
- ATP + glutamate + hexaglutamyl-folate(DHF) → ADP + heptaglutamyl-folate(DHF) + Pi in the system. HMR_8107 (EC 6.3.2.17), encoded by FPGS.
- H2O + heptaglutamyl-folate(DHF) → glutamate + hexaglutamyl-folate(DHF) in the system. HMR_8139 (EC 3.4.19.9), encoded by GGH.
- H2O + hexaglutamyl-folate(DHF) → glutamate + pentaglutamyl-folate(DHF) in the system. HMR_8135 (EC 3.4.19.9), encoded by GGH.
- 4 H2O + pentaglutamyl-folate(DHF) → dihydrofolate + 4 glutamate in the system. HMR_8129 (EC 3.4.19.9), encoded by GGH.
- folate + H+ + NADPH ⇌ dihydrofolate + NADP+ in the system. HMR_4655 (EC 1.5.1.3), encoded by DHFR2 or DHFR.
- H2O + hexaglutamyl-folate(THF) → glutamate + pentaglutamyl-folate(THF) in the system. HMR_8137 (EC 3.4.19.9), encoded by GGH.
- 4 H2O + pentaglutamyl-folate(THF) → 4 glutamate + THF in the system. HMR_8132 (EC 3.4.19.9), encoded by GGH.
- folate + H+ + NADPH → dihydrofolate + NADP+ in the system. HMR_4656 (EC 1.5.1.3), encoded by DHFR2 or DHFR.
- GTP + H2O → cPMP + PPi in the system. HMR_7145 (EC 4.1.99.18), encoded by MOCS1.
- cPMP + 2 PAPS → molybdopterin + 2 PAP in the system. HMR_7146, encoded by MOCS2.
- ATP + molybdopterin → adenylated molybdopterin + PPi in the system. HMR_7147 (EC 2.7.7.75), encoded by GPHN.
- formate + NAD+ → CO2 + H+ + NADH in the system. HMR_8758 (EC 1.5.1.6), encoded by ALDH1L2 or ALDH1L1.